PHLOROGLUCINOL-DEG-PWY in an organism or community that the file does not name
Subsystem of 180_genome (pavan-kumar-s/community_modelling), a genome-scale metabolic model of an organism or community that the file does not name. It holds 5 reactions and 2 genes.

- Acetate + Butyryl-CoA ⇌ Acetyl-CoA + Butyrate in the cytosol. Butanoyl-CoA:acetate CoA-transferase (EC 2.8.3.1, 2.8.3.8), encoded by NODE_1_483121_484398 or NODE_1_948447_947167. KEGG R01179; MetaNetX MNXR106854.
- Acetate + Acetoacetyl-CoA ⇌ Acetyl-CoA + Acetoacetate in the cytosol. Acetoacetyl-CoA:acetate CoA-transferase (EC 2.8.3.1, 2.8.3.8), encoded by NODE_1_483121_484398 or NODE_1_948447_947167. KEGG R01359; MetaNetX MNXR95193.
- H+ + Acetyl-CoA + 3-Hydroxy-5-oxohexanoate ⇌ Acetate + 3-Hydroxy-5-oxohexanoyl-CoA in the cytosol. 3-hydroxy-5-oxohexanoyl-CoA:acetate CoA-transferase (EC 2.8.3.1, 2.8.3.8), encoded by NODE_1_483121_484398 or NODE_1_948447_947167. KEGG R07832; MetaNetX MNXR111417.
- Acetate + Acyl-CoA → H+ + Acetyl-CoA + Alkanate in the cytosol. Acyl-CoA:acetate CoA-transferase (EC 2.8.3.1, 2.8.3.8), encoded by NODE_1_483121_484398 or NODE_1_948447_947167. KEGG R00393; MetaNetX MNXR106511.
- Acetyl-CoA + Hexanoate ⇌ Acetate + Hexanoyl-CoA in the cytosol. Acetyl-CoA:hexanoate-CoA transferase (EC 2.8.3.1, 2.8.3.8), encoded by NODE_1_483121_484398 or NODE_1_948447_947167.